One subsystem of Path2Models BMID000000142761, a genome-scale metabolic model of Streptococcus pyogenes MGAS1882: 4 reactions and 5 genes.
The model assigns no subsystems; reactions are grouped by the KEGG pathway of their KEGG reaction, so a group may be only a fragment of its pathway. Arrows are two-way because the pipeline did not curate directions.

- H2O + 4-nitrophenyl phosphate ⇌ H(+) + 4-nitrophenolate + phosphate in the intracellular. 4-Nitrophenyl phosphate phosphohydrolase (EC 3.1.3.1, 3.1.3.2, 3.1.3.41), encoded by MGAS1882_0833.
- H2O + Benzoyl phosphate ⇌ 2 H(+) + benzoate + phosphate in the intracellular. Benzoyl phosphate phosphohydrolase (EC 3.6.1.7), encoded by MGAS1882_0324.
- H2O + benzamide ⇌ NH4(+) + benzoate in the intracellular. Acylamide aminohydrolase (EC 3.5.1.13, 3.5.1.4, 3.5.5.1), encoded by MGAS1882_0726.
- acetate + 3-hydroxy-5- oxohexanoyl-CoA ⇌ acetyl-CoA(4-) + 3-hydroxy-5-oxohexanoate in the intracellular. 3-hydroxy-5-oxohexanoyl-CoA:acetate CoA-transferase (EC 2.8.3.-, 2.8.3.8), encoded by MGAS1882_0156 or MGAS1882_1302.

Subsystem: Aminobenzoate degradation